AGORA2 Thermus scotoductus K1 1: Pyrimidine synthesis
Organism: Thermus scotoductus K1 1
11 reactions and 13 genes.

reaction | equation | compartment | EC | gene rule | PMID
CBPS: Carbamoyl-Phosphate Synthase (Glutamine-Hydrolysing) | 2 ATP + L-glutamine + H2O + Bicarbonate => 2 ADP + Carbamoyl phosphate + L-glutamate + 2 H+ + phosphate | cytosol | 6.3.5.5 | AN926_RS06265 and AN926_RS12250 | -
ASPCT: aspartate carbamoyltransferase | L-aspartate + Carbamoyl phosphate => N-Carbamoyl-L-aspartate + H+ + phosphate | cytosol | 2.1.3.2 | AN926_RS06595 | -
DHORTS: Dihydroorotase | (S)-dihydroorotate + H2O <=> N-Carbamoyl-L-aspartate + H+ | cytosol | 3.5.2.3 | AN926_RS06600 | -
CTPS2: CTP Synthase (Glutamine) | ATP + L-glutamine + H2O + UTP => ADP + CTP + L-glutamate + 2 H+ + phosphate | cytosol | 6.3.4.2 | AN926_RS08170 | -
DHORD2: dihydoorotic acid dehydrogenase (quinone8) | (S)-dihydroorotate + Ubiquinone-8 => Orotate + Ubiquinol-8 | cytosol | 1.3.5.2 | AN926_RS06605 | -
DHORD5: dihydroorotic acid (menaquinone-8) | (S)-dihydroorotate + Menaquinone 8 => Menaquinol 8 + Orotate | cytosol | 1.3.5.2 | AN926_RS06605 | -
OMPDC: Orotidine-5-Phosphate Decarboxylase | H+ + Orotidine 5-phosphate => CO2 + UMP | cytosol | 4.1.1.23 | AN926_RS07275 | -
URIK1: Uridine Kinase (ATP:Uridine) | ATP + Uridine => ADP + H+ + UMP | cytosol | 2.7.1.213, 2.7.1.48 | AN926_RS06140 or AN926_RS05550 | -
URIK2: uridine kinase (GTP:Uridine) | GTP + Uridine => GDP + H+ + UMP | cytosol | 2.7.1.48 | AN926_RS05550 or AN926_RS06140 | -
URIK3: uridine kinase (ITP:Uridine) | ITP(3-) + Uridine => H+ + IDP(3-) + UMP | cytosol | 2.7.1.48 | AN926_RS05550 or AN926_RS06140 | -
YUMPS: yUMP synthetase | alpha-D-Ribose 5-phosphate + uracil <=> H2O + Pseudouridine 5-phosphate | cytosol | 4.2.1.70 | (AN926_RS11125 and AN926_RS01535) or unknown genes and AN926_RS10865 and AN926_RS08995 and unknown genes | -